blankName (saracardoso/Metabolic_Models): Leukotriene metabolism (part 2 of 2)
Organism: Homo sapiens
169 reactions and 205 genes.

- 5-oxo-12(R)-hydroxy-eicosa-(8E,10E,14Z)-trienoyl-CoA + O2 -> 5-oxo-12(R)-hydroxy-eicosa-(2E,8E,10E,14Z)-tetraenoyl-CoA + H2O2 in the mitochondria. MAR01161 (EC 1.3.3.6), encoded by ACOX3 or ACOX1. PMID 7649996.
- 5-oxo-12(R)-hydroxy-eicosa-(2E,8E,10E,14Z)-tetraenoyl-CoA + H2O -> 3(S),12(R)-dihydroxy-5-oxo-eicosa-(8E,10E,14Z)-trienoyl-CoA in the mitochondria. MAR01163 (EC 4.2.1.17), encoded by HADHA and EHHADH and ECHS1. PMID 7649996.
- 3(S),12(R)-dihydroxy-5-oxo-eicosa-(8E,10E,14Z)-trienoyl-CoA + NAD+ -> 3,5-dioxo-12(R)-hydroxy-eicosa-(8E,10E,14Z)-trienoyl-CoA + H+ + NADH in the mitochondria. MAR01165 (EC 1.1.1.35, 1.1.1.211), encoded by HSD17B10 and HADHA and HADH. PMID 7649996.
- 3,5-dioxo-12(R)-hydroxy-eicosa-(8E,10E,14Z)-trienoyl-CoA + CoA -> 3-oxo-10(R)-hydroxy-octadeca-(6E,8E,12Z)-trienoyl-CoA + acetyl-CoA in the mitochondria. MAR01167 (EC 2.3.1.16, 1.1.1.211), encoded by HADHA and HADHB and ACAA2. PMID 7649996.
- 3-oxo-10(R)-hydroxy-octadeca-(6E,8E,12Z)-trienoyl-CoA + H2O -> 3-oxo-10(R)-hydroxy-octadeca-(6E,8E,12Z)-trienoate + CoA + H+ in the mitochondria. MAR01170 (EC 3.1.2.2), encoded by ACOT7 or ACOT2 or BAAT or ACOT4 or ACOT1 or ACOT6. PMID 11673457.
- 5-oxo-12(R)-hydroxy-eicosa-(8E,10E,14Z)-trienoyl-CoA + O2 -> 5-oxo-12(R)-hydroxy-eicosa-(2E,8E,10E,14Z)-tetraenoyl-CoA + H2O2 in the peroxisome. MAR01162 (EC 1.3.3.6), encoded by ACOX3 or ACOX1. PMID 7649996.
- 5-oxo-12(R)-hydroxy-eicosa-(2E,8E,10E,14Z)-tetraenoyl-CoA + H2O -> 3(S),12(R)-dihydroxy-5-oxo-eicosa-(8E,10E,14Z)-trienoyl-CoA in the peroxisome. MAR01164 (EC 4.2.1.17), encoded by HADHA and EHHADH and ECI1 and ECI2. PMID 7649996.
- 3(S),12(R)-dihydroxy-5-oxo-eicosa-(8E,10E,14Z)-trienoyl-CoA + NAD+ -> 3,5-dioxo-12(R)-hydroxy-eicosa-(8E,10E,14Z)-trienoyl-CoA + H+ + NADH in the peroxisome. MAR01166 (EC 1.1.1.35, 1.1.1.211), encoded by ACAA1 and EHHADH and HSD17B4. PMID 7649996.
- 3,5-dioxo-12(R)-hydroxy-eicosa-(8E,10E,14Z)-trienoyl-CoA + CoA -> 3-oxo-10(R)-hydroxy-octadeca-(6E,8E,12Z)-trienoyl-CoA + acetyl-CoA in the peroxisome. MAR01168 (EC 2.3.1.16), encoded by ACAA1 and MYO5B. PMID 7649996.
- 3-oxo-10(R)-hydroxy-octadeca-(6E,8E,12Z)-trienoyl-CoA + H2O -> 3-oxo-10(R)-hydroxy-octadeca-(6E,8E,12Z)-trienoate + CoA + H+ in the peroxisome. MAR01171 (EC 3.1.2.2), encoded by ACOT7 or ACOT2 or BAAT or ACOT4 or ACOT1 or ACOT6. PMID 11673457.
- 5-oxo-(6E)-12-epi-LTB4 <-> 5-oxo-12-HETE in the cytosol. MAR01186, no gene assigned. PMID 1326548, 7929234.
- 5-oxo-(6E)-12-epi-LTB4 + H+ + NADPH <-> 6-trans-12-epi-LTB4 + NADP+ in the cytosol. MAR01190 (EC 1.1.1.184), encoded by DHRS4 or CBR1 or CBR3. PMID 9694844.
- 5-oxo-(6E)-12-epi-LTB4 + H+ + NADPH <-> 6-trans-12-epi-LTB4 + NADP+ in the mitochondria. MAR01191 (EC 1.1.1.184), encoded by DHRS4 or CBR1 or CBR3. PMID 9694844.
- 5-oxo-(6E)-12-epi-LTB4 + H+ + NADPH <-> 6-trans-12-epi-LTB4 + NADP+ in the peroxisome. MAR01192 (EC 1.1.1.184), encoded by DHRS4 or CBR1 or CBR3. PMID 9694844.
- 5-oxo-(6E)-12-epi-LTB4 + H+ + NADPH <-> 6,7-dihydro-5-oxo-12-epi-LTB4 + NADP+ in the cytosol. MAR01193 (EC 1.14.14.1), encoded by CYP3A43 or CYP2D6 or CYP3A5 or CYP2C18 or CYP2E1 or CYP2J2 or CYP19A1 or CYP1B1 or CYP2C9 or CYP2C8 or CYP1A1 or CYP1A2 or CYP4B1 or CYP2U1 or CYP3A4 or CYP3A7 or CYP2C19 or CYP2S1 or CYP4F11 or CYP4Z1 or CYP4F12 or CYP4X1 or CYP4F8 or CYP2B6 or CYP2F1 or CYP2A13 or CYP2A7 or CYP2A6 or CYP3A7-CYP3A51P. PMID 9694844.
- 6,7-dihydro-12-epi-LTB4 + NADP+ <-> 6,7-dihydro-5-oxo-12-epi-LTB4 + H+ + NADPH in the cytosol. MAR01197, no gene assigned.
- 5-oxo-12(S)-hydroxy-eicosa-(8E,10E,14Z)-trienoyl-CoA + AMP + PPi <-> 6,7-dihydro-5-oxo-12-epi-LTB4 + ATP + CoA in the cytosol. MAR01200 (EC 6.2.1.3), encoded by ACSL4 or ACSBG1 or ACSL3 or ACSBG2 or SLC27A2 or ACSL1 or ACSL6 or ACSL5 or MEIKIN. PMID 9784915.
- 5-oxo-(6E)-12-epi-LTB4 + H+ + NADPH <-> 6,7-dihydro-5-oxo-12-epi-LTB4 + NADP+ in the mitochondria. MAR01194 (EC 1.14.14.1), encoded by CYP3A43 or CYP2D6 or CYP3A5 or CYP2C18 or CYP2E1 or CYP2J2 or CYP19A1 or CYP1B1 or CYP2C9 or CYP2C8 or CYP1A1 or CYP1A2 or CYP4B1 or CYP2U1 or CYP3A4 or CYP3A7 or CYP2C19 or CYP2S1 or CYP4F11 or CYP4Z1 or CYP4F12 or CYP4X1 or CYP4F8 or CYP2B6 or CYP2F1 or CYP2A13 or CYP2A7 or CYP2A6 or CYP3A7-CYP3A51P. PMID 9694844.
- 6,7-dihydro-12-epi-LTB4 + NADP+ <-> 6,7-dihydro-5-oxo-12-epi-LTB4 + H+ + NADPH in the mitochondria. MAR01198, no gene assigned.
- 5-oxo-12(S)-hydroxy-eicosa-(8E,10E,14Z)-trienoyl-CoA + AMP + PPi <-> 6,7-dihydro-5-oxo-12-epi-LTB4 + ATP + CoA in the mitochondria. MAR01201 (EC 6.2.1.3), encoded by ACSL4 or ACSBG1 or ACSL3 or ACSBG2 or SLC27A2 or ACSL1 or ACSL6 or ACSL5 or MEIKIN. PMID 9784915.
- 5-oxo-(6E)-12-epi-LTB4 + H+ + NADPH <-> 6,7-dihydro-5-oxo-12-epi-LTB4 + NADP+ in the endoplasmic reticulum. MAR01195 (EC 1.14.14.1), encoded by CYP3A43 or CYP2D6 or CYP3A5 or CYP2C18 or CYP2E1 or CYP2J2 or CYP19A1 or CYP1B1 or CYP2C9 or CYP2C8 or CYP1A1 or CYP1A2 or CYP4B1 or CYP2U1 or CYP3A4 or CYP3A7 or CYP2C19 or CYP2S1 or CYP4F11 or CYP4Z1 or CYP4F12 or CYP4X1 or CYP4F8 or CYP2B6 or CYP2F1 or CYP2A13 or CYP2A7 or CYP2A6 or CYP3A7-CYP3A51P. PMID 9694844.
- 5-oxo-12(S)-hydroxy-eicosa-(8E,10E,14Z)-trienoyl-CoA + AMP + PPi <-> 6,7-dihydro-5-oxo-12-epi-LTB4 + ATP + CoA in the endoplasmic reticulum. MAR01202 (EC 6.2.1.3), encoded by ACSL4 or ACSBG1 or ACSL3 or ACSBG2 or SLC27A2 or ACSL1 or ACSL6 or ACSL5 or MEIKIN. PMID 9784915.
- 5-oxo-(6E)-12-epi-LTB4 + H+ + NADPH <-> 6,7-dihydro-5-oxo-12-epi-LTB4 + NADP+ in the peroxisome. MAR01196 (EC 1.14.14.1), encoded by CYP3A43 or CYP2D6 or CYP3A5 or CYP2C18 or CYP2E1 or CYP2J2 or CYP19A1 or CYP1B1 or CYP2C9 or CYP2C8 or CYP1A1 or CYP1A2 or CYP4B1 or CYP2U1 or CYP3A4 or CYP3A7 or CYP2C19 or CYP2S1 or CYP4F11 or CYP4Z1 or CYP4F12 or CYP4X1 or CYP4F8 or CYP2B6 or CYP2F1 or CYP2A13 or CYP2A7 or CYP2A6 or CYP3A7-CYP3A51P. PMID 9694844.
- 6,7-dihydro-12-epi-LTB4 + NADP+ <-> 6,7-dihydro-5-oxo-12-epi-LTB4 + H+ + NADPH in the peroxisome. MAR01199, no gene assigned.
- 5-oxo-12(S)-hydroxy-eicosa-(8E,10E,14Z)-trienoyl-CoA + AMP + PPi <-> 6,7-dihydro-5-oxo-12-epi-LTB4 + ATP + CoA in the peroxisome. MAR01203 (EC 6.2.1.3), encoded by ACSL4 or ACSBG1 or ACSL3 or ACSBG2 or SLC27A2 or ACSL1 or ACSL6 or ACSL5 or MEIKIN. PMID 9784915.
- 5-oxo-12(S)-hydroxy-eicosa-(8E,10E,14Z)-trienoyl-CoA + O2 -> 5-oxo-12(S)-hydroxy-eicosa-(2E,8E,10E,14Z)-tetraenoyl-CoA + H2O2 in the mitochondria. MAR01204 (EC 1.3.3.6), encoded by ACOX3 or ACOX1. PMID 7649996.
- 5-oxo-12(S)-hydroxy-eicosa-(2E,8E,10E,14Z)-tetraenoyl-CoA + H2O -> 3(S),12(S)-dihydroxy-5-oxo-eicosa-(8E,10E,14Z)-trienoyl-CoA in the mitochondria. MAR01206 (EC 4.2.1.17), encoded by HADHA and EHHADH and ECHS1. PMID 7649996.
- 3(S),12(S)-dihydroxy-5-oxo-eicosa-(8E,10E,14Z)-trienoyl-CoA + NAD+ -> 3,5-dioxo-12(S)-hydroxy-eicosa-(8E,10E,14Z)-trienoyl-CoA + H+ + NADH in the mitochondria. MAR01208 (EC 1.1.1.35, 1.1.1.211), encoded by HSD17B10 and HADHA and HADH. PMID 7649996.
- 3,5-dioxo-12(S)-hydroxy-eicosa-(8E,10E,14Z)-trienoyl-CoA + CoA -> 3-oxo-10(S)-hydroxy-octadeca-(6E,8E,12Z)-trienoyl-CoA + acetyl-CoA in the mitochondria. MAR01210 (EC 2.3.1.16, 1.1.1.211), encoded by HADHA and HADHB and ACAA2. PMID 7649996.
- 3-oxo-10(S)-hydroxy-octadeca-(6E,8E,12Z)-trienoyl-CoA + H2O -> 3-oxo-10(S)-hydroxy-octadeca-(6E,8E,12Z)-trienoate + CoA + H+ in the mitochondria. MAR01212 (EC 3.1.2.2), encoded by ACOT7 or ACOT2 or BAAT or ACOT4 or ACOT1 or ACOT6. PMID 11673457.
- 5-oxo-12(S)-hydroxy-eicosa-(8E,10E,14Z)-trienoyl-CoA + O2 -> 5-oxo-12(S)-hydroxy-eicosa-(2E,8E,10E,14Z)-tetraenoyl-CoA + H2O2 in the peroxisome. MAR01205 (EC 1.3.3.6), encoded by ACOX3 or ACOX1. PMID 7649996.
- 5-oxo-12(S)-hydroxy-eicosa-(2E,8E,10E,14Z)-tetraenoyl-CoA + H2O -> 3(S),12(S)-dihydroxy-5-oxo-eicosa-(8E,10E,14Z)-trienoyl-CoA in the peroxisome. MAR01207 (EC 4.2.1.17), encoded by HADHA and EHHADH and ECI1 and ECI2. PMID 7649996.
- 3(S),12(S)-dihydroxy-5-oxo-eicosa-(8E,10E,14Z)-trienoyl-CoA + NAD+ -> 3,5-dioxo-12(S)-hydroxy-eicosa-(8E,10E,14Z)-trienoyl-CoA + H+ + NADH in the peroxisome. MAR01209 (EC 1.1.1.35, 1.1.1.211), encoded by ACAA1 and EHHADH and HSD17B4. PMID 7649996.
- 3,5-dioxo-12(S)-hydroxy-eicosa-(8E,10E,14Z)-trienoyl-CoA + CoA -> 3-oxo-10(S)-hydroxy-octadeca-(6E,8E,12Z)-trienoyl-CoA + acetyl-CoA in the peroxisome. MAR01211 (EC 2.3.1.16), encoded by ACAA1 and MYO5B. PMID 7649996.
- 3-oxo-10(S)-hydroxy-octadeca-(6E,8E,12Z)-trienoyl-CoA + H2O -> 3-oxo-10(S)-hydroxy-octadeca-(6E,8E,12Z)-trienoate + CoA + H+ in the peroxisome. MAR01213 (EC 3.1.2.2), encoded by ACOT7 or ACOT2 or BAAT or ACOT4 or ACOT1 or ACOT6. PMID 11673457.
- 20-COOH-10,11-dihydro-LTB4 + NADP+ -> 20-COOH-LTB4 + H+ + NADPH in the mitochondria. MAR01245 (EC 1.1.1.184), encoded by DHRS4 or CBR1 or CBR3. PMID 9862787, 8847485.
- 20-COOH-LTB4 + CoA + FAD + H2O + NAD+ -> 18-COOH-LTB4 + acetyl-CoA + FADH2 + H+ + NADH in the mitochondria. MAR01247, no gene assigned.
- 20-COOH-LTB4 + ATP + CoA <-> 20-CoA-20-oxo-LTB4 + AMP + PPi in the mitochondria. MAR01249 (EC 6.2.1.3), encoded by ACSL4 or ACSBG1 or ACSL3 or ACSBG2 or SLC27A2 or ACSL1 or ACSL6 or ACSL5 or MEIKIN. PMID 9784915.
- 20-CoA-20-oxo-LTB4 + O2 -> (18E)-20-oxo-20-CoA-LTB4 + H2O2 in the mitochondria. MAR01253 (EC 1.3.3.6), encoded by ACOX3 or ACOX1. PMID 12054595.
- (18E)-20-oxo-20-CoA-LTB4 + H2O -> 20-CoA-20-oxo-18r-hydroxy-LTB4 in the mitochondria. MAR01255 (EC 4.2.1.17), encoded by HADHA and EHHADH and ECHS1. PMID 12054595.
- 20-CoA-20-oxo-18r-hydroxy-LTB4 + NAD+ -> 18,20-dioxo-20-CoA-LTB4 + H+ + NADH in the mitochondria. MAR01257 (EC 1.1.1.35, 1.1.1.211), encoded by HSD17B10 and HADHA and HADH. PMID 12054595.
- 18,20-dioxo-20-CoA-LTB4 + CoA -> 18-CoA-18-oxo-dinor-LTB4 + acetyl-CoA in the mitochondria. MAR01259 (EC 2.3.1.16, 1.1.1.211), encoded by HADHA and HADHB and ACAA2. PMID 12054595.
- 18-CoA-18-oxo-dinor-LTB4 + H2O -> CoA + H+ + omega-carboxy-trinor-LTB4 in the mitochondria. MAR01261 (EC 3.1.2.2), encoded by ACOT7 or ACOT2 or BAAT or ACOT4 or ACOT1 or ACOT6. PMID 11673457.
- 20-COOH-10,11-dihydro-LTB4 + NADP+ -> 20-COOH-LTB4 + H+ + NADPH in the peroxisome. MAR01246 (EC 1.1.1.184), encoded by DHRS4 or CBR1 or CBR3. PMID 9862787, 8847485. Closed in the default model.
- 20-COOH-LTB4 + ATP + CoA <-> 20-CoA-20-oxo-LTB4 + AMP + PPi in the peroxisome. MAR01251 (EC 6.2.1.3), encoded by ACSL4 or ACSBG1 or ACSL3 or ACSBG2 or SLC27A2 or ACSL1 or ACSL6 or ACSL5 or MEIKIN. PMID 9784915.
- 20-CoA-20-oxo-LTB4 + O2 -> (18E)-20-oxo-20-CoA-LTB4 + H2O2 in the peroxisome. MAR01254 (EC 1.3.3.6), encoded by ACOX3 or ACOX1. PMID 12054595.
- (18E)-20-oxo-20-CoA-LTB4 + H2O -> 20-CoA-20-oxo-18r-hydroxy-LTB4 in the peroxisome. MAR01256 (EC 4.2.1.17), encoded by HADHA and EHHADH and ECI1 and ECI2. PMID 12054595.
- 20-CoA-20-oxo-18r-hydroxy-LTB4 + NAD+ -> 18,20-dioxo-20-CoA-LTB4 + H+ + NADH in the peroxisome. MAR01258 (EC 1.1.1.35, 1.1.1.211), encoded by ACAA1 and EHHADH and HSD17B4. PMID 12054595.
- 18,20-dioxo-20-CoA-LTB4 + CoA -> 18-CoA-18-oxo-dinor-LTB4 + acetyl-CoA in the peroxisome. MAR01260 (EC 2.3.1.16), encoded by ACAA1 and MYO5B. PMID 12054595.
- 18-CoA-18-oxo-dinor-LTB4 + H2O -> CoA + H+ + omega-carboxy-trinor-LTB4 in the peroxisome. MAR01262 (EC 3.1.2.2), encoded by ACOT7 or ACOT2 or BAAT or ACOT4 or ACOT1 or ACOT6. PMID 11673457.
- 20-COOH-LTB4 + ATP + CoA -> 20-CoA-20-oxo-LTB4 + AMP + PPi in the endoplasmic reticulum. MAR01250 (EC 6.2.1.3), encoded by ACSL4 or ACSBG1 or ACSL3 or ACSBG2 or SLC27A2 or ACSL1 or ACSL6 or ACSL5 or MEIKIN. PMID 9784915. Closed in the default model.
- 10,11-dihydro-LTB4-CoA + AMP + PPi -> 10,11-dihydro-LTB4 + ATP + CoA in the cytosol. MAR01263 (EC 6.2.1.3), encoded by ACSL4 or ACSBG1 or ACSL3 or ACSBG2 or SLC27A2 or ACSL1 or ACSL6 or ACSL5 or MEIKIN. PMID 9784915. Closed in the default model.
- 10,11-dihydro-LTB4-CoA + AMP + PPi -> 10,11-dihydro-LTB4 + ATP + CoA in the mitochondria. MAR01264 (EC 6.2.1.3), encoded by ACSL4 or ACSBG1 or ACSL3 or ACSBG2 or SLC27A2 or ACSL1 or ACSL6 or ACSL5 or MEIKIN. PMID 9784915. Closed in the default model.
- 10,11-dihydro-LTB4-CoA + AMP + PPi -> 10,11-dihydro-LTB4 + ATP + CoA in the endoplasmic reticulum. MAR01265 (EC 6.2.1.3), encoded by ACSL4 or ACSBG1 or ACSL3 or ACSBG2 or SLC27A2 or ACSL1 or ACSL6 or ACSL5 or MEIKIN. PMID 9784915. Closed in the default model.
- 10,11-dihydro-LTB4 + H+ + NADPH + O2 -> 20-OH-10,11-dihydro-LTB4 + H2O + NADP+ in the endoplasmic reticulum. MAR01235 (EC 1.14.13.30), encoded by CYP4F11 or CYP4F22 or CYP4F2 or CYP4F8 or CYP4F3. PMID 9862787, 8244977. Closed in the default model.
- 20-OH-10,11-dihydro-LTB4 + H+ + NADPH + O2 -> 10,11-dihydro-20-dihydroxy-LTB4 + H2O + NADP+ in the endoplasmic reticulum. MAR01237 (EC 1.14.13.30), encoded by CYP4F11 or CYP4F22 or CYP4F2 or CYP4F8 or CYP4F3. PMID 9862787, 8244977. Closed in the default model.
- 10,11-dihydro-20-dihydroxy-LTB4 + H+ + NADPH + O2 -> 10,11-dihydro-20-trihydroxy-LTB4 + H2O + NADP+ in the endoplasmic reticulum. MAR01239 (EC 1.14.13.30), encoded by CYP4F11 or CYP4F22 or CYP4F2 or CYP4F8 or CYP4F3. PMID 9862787, 8244977. Closed in the default model.
- 10,11-dihydro-LTB4-CoA + O2 -> 5(S),12(R)-dihydroxy-eicosa-2,8-trans-6,14-cis-tetraenoyl-CoA + H2O2 in the mitochondria. MAR01270 (EC 1.3.3.6), encoded by ACOX3 or ACOX1. PMID 11368003, 9862787.
- 5(S),12(R)-dihydroxy-eicosa-2,8-trans-6,14-cis-tetraenoyl-CoA + H2O -> 3(S),5(S),12(R)-trihydroxy-eicosa-8-trans-6,14-cis-trienoyl-CoA in the mitochondria. MAR01272 (EC 4.2.1.17), encoded by HADHA and EHHADH and ECHS1. PMID 11368003, 9862787.
- 3(S),5(S),12(R)-trihydroxy-eicosa-8-trans-6,14-cis-trienoyl-CoA + NAD+ -> 3-oxo-5(S),12(R)-dihydroxy-eicosa-8-trans-6,14-cis-trienoyl-CoA + H+ + NADH in the mitochondria. MAR01274 (EC 1.1.1.35, 1.1.1.211), encoded by HSD17B10 and HADHA and HADH. PMID 11368003, 9862787.
- 3-oxo-5(S),12(R)-dihydroxy-eicosa-8-trans-6,14-cis-trienoyl-CoA + CoA -> 3(S),10(R)-OH-octadeca-6-trans-4,12-cis-trienoyl-CoA + acetyl-CoA in the mitochondria. MAR01276 (EC 2.3.1.16, 1.1.1.211), encoded by HADHA and HADHB and ACAA2. PMID 9862787, 11368003.
- 3(S),10(R)-OH-octadeca-6-trans-4,12-cis-trienoyl-CoA + H2O -> 3(S),10(R)-OH-octadeca-6-trans-4,12-cis-trienoate + CoA + H+ in the mitochondria. MAR01278 (EC 3.1.2.2), encoded by ACOT7 or ACOT2 or BAAT or ACOT4 or ACOT1 or ACOT6. PMID 11673457.
- 10,11-dihydro-LTB4-CoA + O2 -> 5(S),12(R)-dihydroxy-eicosa-2,8-trans-6,14-cis-tetraenoyl-CoA + H2O2 in the peroxisome. MAR01271 (EC 1.3.3.6), encoded by ACOX3 or ACOX1. PMID 11368003, 9862787.
- 5(S),12(R)-dihydroxy-eicosa-2,8-trans-6,14-cis-tetraenoyl-CoA + H2O -> 3(S),5(S),12(R)-trihydroxy-eicosa-8-trans-6,14-cis-trienoyl-CoA in the peroxisome. MAR01273 (EC 4.2.1.17), encoded by HADHA and EHHADH and ECI1 and ECI2. PMID 11368003, 9862787.
- 3(S),5(S),12(R)-trihydroxy-eicosa-8-trans-6,14-cis-trienoyl-CoA + NAD+ -> 3-oxo-5(S),12(R)-dihydroxy-eicosa-8-trans-6,14-cis-trienoyl-CoA + H+ + NADH in the peroxisome. MAR01275 (EC 1.1.1.35, 1.1.1.211), encoded by ACAA1 and EHHADH and HSD17B4. PMID 11368003, 9862787.
- 3-oxo-5(S),12(R)-dihydroxy-eicosa-8-trans-6,14-cis-trienoyl-CoA + CoA -> 3(S),10(R)-OH-octadeca-6-trans-4,12-cis-trienoyl-CoA + acetyl-CoA in the peroxisome. MAR01277 (EC 2.3.1.16), encoded by ACAA1 and MYO5B. PMID 9862787, 11368003.
- 3(S),10(R)-OH-octadeca-6-trans-4,12-cis-trienoyl-CoA + H2O -> 3(S),10(R)-OH-octadeca-6-trans-4,12-cis-trienoate + CoA + H+ in the peroxisome. MAR01279 (EC 3.1.2.2), encoded by ACOT7 or ACOT2 or BAAT or ACOT4 or ACOT1 or ACOT6. PMID 11673457.
- 10,11-dihydro-12-epi-LTB4 + NADP+ -> 10,11-dihydro-12-oxo-LTB4 + H+ + NADPH in the peroxisome. MAR01282 (EC 1.1.1.184), encoded by DHRS4 or CBR1 or CBR3. Closed in the default model.
- 10,11-dihydro-12-epi-LTB4 -> 10,11-dihydro-LTB4 in the cytosol. MAR01285, no gene assigned. PMID 9862787, 8244977. Closed in the default model.
- H+ + leukotriene E4 + NADPH + O2 -> 20-hydroxy-LTE4 + H2O + NADP+ in the peroxisome. MAR01287 (EC 1.14.13.34), no gene assigned. PMID 12054595.
- 20-hydroxy-LTE4 + NAD+ -> 20-oxo-LTE4 + H+ + NADH in the peroxisome. MAR01288 (EC 1.1.1.1), encoded by ADHFE1 or ADH6 or ADH1A or ADH7 or ADH1B or ADH5 or ADH4 or ADH1C. PMID 12054595.
- 20-oxo-LTE4 + H2O + NAD+ -> 20-COOH-LTE4 + 2 H+ + NADH in the peroxisome. MAR01289 (EC 1.2.1.3), encoded by ALDH3A2 or ALDH2 or ALDH1B1 or ALDH9A1 or ALDH7A1. PMID 12054595.
- 20-COOH-LTE4-CoA + AMP + PPi <-> 20-COOH-LTE4 + ATP + CoA in the peroxisome. MAR01290 (EC 6.2.1.3), encoded by ACSL4 or ACSBG1 or ACSL3 or ACSBG2 or SLC27A2 or ACSL1 or ACSL6 or ACSL5 or MEIKIN. PMID 9784915.
- 20-COOH-LTE4-CoA + O2 -> (18E)-20-oxo-20-CoA-LTE4 + H2O2 in the peroxisome. MAR01291 (EC 1.3.3.6), encoded by ACOX3 or ACOX1. PMID 12054595.
- (18E)-20-oxo-20-CoA-LTE4 + H2O -> 18(R)-hydroxy-20-oxo-20-CoA-LTE4 in the peroxisome. MAR01292 (EC 4.2.1.17), encoded by HADHA and EHHADH and ECI1 and ECI2. PMID 12054595.
- 18(R)-hydroxy-20-oxo-20-CoA-LTE4 + NAD+ -> 20-COOH-18-oxo-LTE4-CoA + H+ + NADH in the peroxisome. MAR01293 (EC 1.1.1.35, 1.1.1.211), encoded by ACAA1 and EHHADH and HSD17B4. PMID 12054595, 12054595.
- 20-COOH-18-oxo-LTE4-CoA + CoA -> acetyl-CoA + omega-COOH-dinor-LTE4-CoA in the peroxisome. MAR01294 (EC 2.3.1.16), encoded by ACAA1 and MYO5B. PMID 12054595.
- 18-COOH-LTE4 + CoA + H+ <-> H2O + omega-COOH-dinor-LTE4-CoA in the peroxisome. MAR01295 (EC 3.1.2.2), encoded by ACOT7 or ACOT2 or BAAT or ACOT4 or ACOT1 or ACOT6. PMID 11673457.
- O2 + omega-COOH-dinor-LTE4-CoA -> 18-COOH-(16E)-dinor-LTE5-CoA + H2O2 in the peroxisome. MAR01296 (EC 1.3.3.6), encoded by ACAA1 or ACOX3 or ACOX1 or ACOX2. PMID 12054595.
- 18-COOH-(15E)-dinor-LTE4-CoA + NADP+ <-> 18-COOH-(16E)-dinor-LTE5-CoA + H+ + NADPH in the peroxisome. MAR01297 (EC 1.3.1.34), encoded by DECR1 or DECR2. PMID 12054595.
- 16e-18-oxo-18-CoA-dinor-LTE4 <-> 18-COOH-(15E)-dinor-LTE4-CoA in the peroxisome. MAR01298 (EC 5.3.3.8), encoded by HADHA and EHHADH and ECI1 and ECI2. PMID 12054595.
- 16e-18-oxo-18-CoA-dinor-LTE4 + H2O -> 16(S)-hydroxy-18-oxo-18-CoA-LTE4 in the peroxisome. MAR01299 (EC 4.2.1.17), encoded by HADHA and EHHADH and ECI1 and ECI2. PMID 12054595.
- 16(S)-hydroxy-18-oxo-18-CoA-LTE4 + NAD+ -> 16,18-oxo-18-CoA-dinor-LTE4 + H+ + NADH in the peroxisome. MAR01300 (EC 1.1.1.35, 1.1.1.211), encoded by ACAA1 and EHHADH and HSD17B4. PMID 12054595, 12054595.
- 16e-18-oxo-18-CoA-dinor-LTE4 + CoA + H2O -> acetyl-CoA + 5 H+ + omega-COOH-tetranor-LTE3-CoA in the peroxisome. MAR01301 (EC 2.3.1.16), encoded by ACAA1 and MYO5B.
- 3 H+ + O2 + omega-COOH-tetranor-LTE3-CoA -> (13E)-tetranor-16-oxo-16-CoA-LTE4 + H2O2 in the peroxisome. MAR01303 (EC 1.3.3.6), encoded by ACOX3 or ACOX1.
- (13E)-tetranor-16-oxo-16-CoA-LTE4 + H2O -> (13E)-tetranor-16-carboxy-LTE4 + CoA + H+ in the peroxisome. MAR01304 (EC 3.1.2.2), encoded by ACOT7 or ACOT2 or BAAT or ACOT4 or ACOT1 or ACOT6. PMID 11673457.